Model Exported from COBRA Toolbox (emilpaulitz/PCM): Reactions with no subsystem
Organism: Arabidopsis thaliana
67 reactions and 65 genes.

1. glutathione:NAD+ oxidoreductase (R00094), EC 1.8.1.7
   NAD+ + 2 Glutathione ⇌ NADH + H+, proton + Glutathione disulfide  (chloroplast)
   Genes: LOC116255707
   Rhea 75699, 75700; KEGG R00094; MetaNetX MNXR100097

2. GTP:pyruvate 2-O-phosphotransferase (R00430), EC 2.7.1.40
   Guanosine diphosphate + Phosphoenolpyruvate + H+, proton → Pyruvate + Guanosine triphosphate  (chloroplast)
   Genes: (PKp3 [At1g32440] and (lcl_NC_045138.2_prot_XP_031490651.1_2184 or lcl_NC_045139.1_prot_XP_031475948.1_1795)) or ((lcl_NC_045138.2_prot_XP_031490651.1_2184 or lcl_NC_045139.1_prot_XP_031475948.1_1795) and PKP-BETA1 [At5g52920])
   Rhea 30295, 30296; KEGG R00430; MetaNetX MNXR188179

3. pyruvate:[dihydrolipoyllysine-residue acetyltransferase]-lipoyllysine 2-oxidoreductase (decarboxylating, acceptor-acetylating) (R01699), EC 1.2.4.1
   Pyruvate + H+, proton + (R)-N6-lipoyl-L-lysyl-[protein] → CO2, carbon dioxide + (R)-N6-(S8-acetyldihydrolipoyl)-L-lysine residue  (chloroplast)
   Genes: LOC116259848 or LOC116259892 or LOC116267550 or lcl_NC_045146.1_prot_XP_031493663.1_1898 or lcl_NC_045146.1_prot_XP_031493735.1_1897 or lcl_NC_045151.1_prot_XP_031505200.1_336
   KEGG R01699; MetaNetX MNXR107129

4. formate:NADP+ oxidoreductase (R00134), EC 1.17.1.10
   NADP+ + Formate ⇌ NADPH + CO2, carbon dioxide  (chloroplast)
   Genes: GRMZM2G085078_T01.CDS or GRMZM2G085078_T02.CDS
   Rhea 12000, 12001; KEGG R00134; MetaNetX MNXR106403
   Note: Evidence and GPR from Uniprot or BRENDA

5. 2-Acetolactate pyruvate-lyase (carboxylating) (R03050), EC 2.2.1.6
   ThPP, Thiamine pyrophosphate + 2-Acetolactate ⇌ Pyruvate + 2-(alpha-Hydroxyethyl)thiamine diphosphate  (chloroplast)
   Genes: LOC116248091 or LOC116257579
   Rhea 24805, 24806; KEGG R03050; MetaNetX MNXR190694

6. D-alanine:2-oxoglutarate aminotransferase (R01148), EC 2.6.1.21
   alpha-Ketoglutarate, 2-Oxoglutarate + H+, proton + D-Alanine ⇌ Pyruvate + D-Glutamate  (chloroplast)
   Genes: ADCL [At5g57850]
   Rhea 15869, 15870; KEGG R01148; MetaNetX MNXR95696
   Note: Imported from aragem model, gpr from Uniprot

7. glutamate racemase (R00260), EC 5.1.1.3
   Glutamate + H+, proton ⇌ D-Glutamate  (chloroplast)
   Genes: A0A9Q0BYR0
   Rhea 12813, 12814; KEGG R00260; MetaNetX MNXR100288
   Note: Evidence exists only for production of D-glutamate, so there must be some way to get rid of it

8. (S)-2-Aceto-2-hydroxybutanoate pyruvate-lyase (carboxylating) (R04673), EC 2.2.1.6
   H+, proton + 2-Oxobutanoate + 2-(alpha-Hydroxyethyl)thiamine diphosphate ⇌ ThPP, Thiamine pyrophosphate + (S)-2-Aceto-2-hydroxybutanoate  (chloroplast)
   Genes: LOC116248091 or LOC116257579
   Rhea 33691, 33692; KEGG R04673; MetaNetX MNXR151559

9. CTP:pyruvate 2-O-phosphotransferase (R00572), EC 2.7.1.40
   Phosphoenolpyruvate + H+, proton + CDP → Pyruvate + Cytidine triphosphate  (chloroplast)
   Genes: (PKp3 [At1g32440] and (lcl_NC_045138.2_prot_XP_031490651.1_2184 or lcl_NC_045139.1_prot_XP_031475948.1_1795)) or ((lcl_NC_045138.2_prot_XP_031490651.1_2184 or lcl_NC_045139.1_prot_XP_031475948.1_1795) and PKP-BETA1 [At5g52920])
   Rhea 56952, 56953; KEGG R00572; MetaNetX MNXR188730

10. CTP:D-fructose-6-phosphate 1-phosphotransferase (R00767), EC 2.7.1.11
   Cytidine triphosphate + H+, proton + D-Fructose 6-phosphate → CDP + Fructose 1,6-bisphosphate  (chloroplast)
   Genes: LOC116265760
   KEGG R00767; MetaNetX MNXR173114

11. UTP:pyruvate 2-O-phosphotransferase (R00659), EC 2.7.1.40
   Uridine diphosphate + Phosphoenolpyruvate + H+, proton → Pyruvate + Uridine triphosphate  (chloroplast)
   Genes: (PKp3 [At1g32440] and (lcl_NC_045138.2_prot_XP_031490651.1_2184 or lcl_NC_045139.1_prot_XP_031475948.1_1795)) or ((lcl_NC_045138.2_prot_XP_031490651.1_2184 or lcl_NC_045139.1_prot_XP_031475948.1_1795) and PKP-BETA1 [At5g52920])
   Rhea 56948, 56949; KEGG R00659; MetaNetX MNXR188728

12. UTP:D-fructose-6-phosphate 1-phosphotransferase (R00769), EC 2.7.1.11
   Uridine triphosphate + H+, proton + D-Fructose 6-phosphate → Uridine diphosphate + Fructose 1,6-bisphosphate  (chloroplast)
   Genes: LOC116265760
   KEGG R00769; MetaNetX MNXR173115

13. ITP:pyruvate 2-O-phosphotransferase (R00724), EC 2.7.1.40
   Phosphoenolpyruvate + 2 H+, proton + IDP → Pyruvate + ITP  (chloroplast)
   Genes: (PKp3 [At1g32440] and (lcl_NC_045138.2_prot_XP_031490651.1_2184 or lcl_NC_045139.1_prot_XP_031475948.1_1795)) or ((lcl_NC_045138.2_prot_XP_031490651.1_2184 or lcl_NC_045139.1_prot_XP_031475948.1_1795) and PKP-BETA1 [At5g52920])
   Rhea 56956, 56957; KEGG R00724; MetaNetX MNXR189836

14. ITP:D-fructose-6-phosphate 1-phosphotransferase (R00770), EC 2.7.1.11
   ITP + D-Fructose 6-phosphate → IDP + Fructose 1,6-bisphosphate  (chloroplast)
   Genes: LOC116265760
   KEGG R00770; MetaNetX MNXR173116

15. dATP:pyruvate 2-O-phosphotransferase (R01138), EC 2.7.1.40
   Phosphoenolpyruvate + H+, proton + dADP → Pyruvate + dATP  (chloroplast)
   Genes: (PKp3 [At1g32440] and (lcl_NC_045138.2_prot_XP_031490651.1_2184 or lcl_NC_045139.1_prot_XP_031475948.1_1795)) or ((lcl_NC_045138.2_prot_XP_031490651.1_2184 or lcl_NC_045139.1_prot_XP_031475948.1_1795) and PKP-BETA1 [At5g52920])
   Rhea 30727, 30728; KEGG R01138; MetaNetX MNXR97145

16. beta-D-Glucose 6-phosphate ketol-isomerase (R03321), EC 5.3.1.9
   2 H+, proton + beta-D-glucose 6-phosphate ⇌ D-Fructose 6-phosphate  (chloroplast)
   Genes: LOC116262580
   KEGG R03321; MetaNetX MNXR191976

17. L-glutamate:ferredoxin oxidoreductase (deaminating) (R10086), EC 1.4.7.1
   Ammonia + alpha-Ketoglutarate, 2-Oxoglutarate + 2 H+, proton + 2 Reduced ferredoxin → H2O, water + Glutamate + 2 Oxidized ferredoxin  (chloroplast)
   Genes: LOC116246228 or lcl_NC_045138.2_prot_XP_031473847.1_4764 or lcl_NC_045138.2_prot_XP_031473848.1_4765 or lcl_NC_045150.1_prot_XP_031504269.1_624
   KEGG R10086; MetaNetX MNXR113463

18. adenosine-3',5'-bisphosphate 3'-phosphohydrolase (R00188), EC 3.1.3.7, 3.1.3.97
   H2O, water + Adenosine 3',5'-bisphosphate → Orthophosphate + Adenosine 5-monophosphate  (chloroplast)
   Rhea 10040, 10041; KEGG R00188; MetaNetX MNXR190736
   Note: Imported from aragem model, gpr from Uniprot

19. AMP,sulfite:thioredoxin-disulfide oxidoreductase (adenosine-5'-phosphosulfate-forming) (R07176), EC 1.8.4.10
   Adenosine 5-monophosphate + 2 H+, proton + Sulfite + Thioredoxin disulfide → Adenosine 5-phosphosulfate + Thioredoxin  (chloroplast)
   Genes: A0A1S3AZP0
   KEGG R07176; MetaNetX MNXR153000
   Note: Evidence and GPR from Uniprot or BRENDA

20. O3-acetyl-L-serine:thiosulfate 2-amino-2-carboxyethyltransferase (reducing, L-cysteine-forming); (R04859), EC 2.5.1.47
   O-Acetyl-L-serine + Thiosulfate + Thioredoxin ⇌ Acetate + 2 H+, proton + Sulfite + Cysteine + Thioredoxin disulfide  (chloroplast)
   Genes: OASB [At2g43750]
   KEGG R04859; MetaNetX MNXR152928

21. ATP:HCO3- phosphotransferase (R10948), EC 6.3.5.5
   Adenosine 5-triphosphate + 2 H+, proton + Bicarbonate → Adenosine 5-diphosphate + Carboxyphosphate  (chloroplast)
   Genes: LOC116253733 or LOC116254216 or lcl_NC_045142.1_prot_XP_031485292.1_871
   Rhea 46744, 46745; KEGG R10948; MetaNetX MNXR114256

22. ADP-glucose:D-fructose 2-alpha-D-glucosyltransferase (R08676), EC 2.4.1.13
   Adenosine 5-diphosphate + H+, proton + Sucrose ⇌ ADP-Glucose + D-Fructose  (chloroplast)
   Genes: SUS2 [At5g49190]
   Rhea 55080, 55081; KEGG R08676; MetaNetX MNXR150379
   Note: Evidence and GPR from Uniprot or BRENDA

23. ADP:D-ribose-5-phosphate adenylyltransferase (R01052), EC 2.7.7.35
   Adenosine 5-diphosphate + 3 H+, proton + D-Ribose 5-phosphate → Orthophosphate + ADP-ribose  (chloroplast)
   Genes: unknown gene
   Rhea 14529, 14530; KEGG R01052; MetaNetX MNXR152047
   Note: Evidence and GPR from Uniprot or BRENDA

24. R10949, EC 6.3.5.5
   Ammonia + Carboxyphosphate → Orthophosphate + 3 H+, proton + Carbamate  (chloroplast)
   Genes: LOC116253733 or LOC116254216 or lcl_NC_045142.1_prot_XP_031485292.1_871
   Rhea 46748, 46749; KEGG R10949; MetaNetX MNXR114257

25. adomet-dependent methyltransferase (aMetMethTr), EC 2.1.1.-
   S-Adenosylmethionine + Tetrahydropteroyltri-L-glutamate ⇌ Adenosylhomocysteine + H+, proton + 5-Methyltetrahydropteroyltri-L-glutamate  (chloroplast)
   Note: see doi.org/10.1074/jbc.M313250200

26. dGTP:pyruvate 2-O-phosphotransferase (R01858), EC 2.7.1.40
   Phosphoenolpyruvate + 2 H+, proton + dGDP → Pyruvate + dGTP  (chloroplast)
   Genes: (PKp3 [At1g32440] and PKP-ALPHA [At3g22960]) or (PKP-ALPHA [At3g22960] and PKP-BETA1 [At5g52920])
   Rhea 30791, 30792; KEGG R01858; MetaNetX MNXR95613

27. ATP:adenylylsulfate 3'-phosphotransferase (R04928), EC 2.7.1.25
   Adenosine 5-triphosphate + H+, proton + Adenylyl selenate → Adenosine 5-diphosphate + 3'-Phosphoadenylyl selenate  (chloroplast)
   Genes: APK [At2g14750] or APK4 [At5g67520] or AKN2 [At4g39940]
   KEGG R04928; MetaNetX MNXR190609
   Note: Imported from aragem model, gpr from Uniprot

28. rxn11637 (R04940)
   NADPH + 3'-Phosphoadenylyl selenate → NADP+ + 5 H+, proton + Selenite + Adenosine 3',5'-bisphosphate  (chloroplast)
   Genes: unknown gene
   KEGG R04940; MetaNetX MNXR109237
   Note: Evidence and GPR from Uniprot or BRENDA

29. NADPH:oxidized-thioredoxin oxidoreductase (R02016), EC 1.8.1.9
   NADPH + H+, proton + Thioredoxin disulfide → NADP+ + Thioredoxin  (chloroplast)
   Genes: NTRC [At2g41680]
   KEGG R02016; MetaNetX MNXR146527

30. R12690, EC 2.8.1.2
   [Protein]-S-sulfanyl-L-cysteine + Thioredoxin → H+, proton + Hydrosulfide + [Protein]-L-cysteine + Thioredoxin disulfide  (chloroplast)
   KEGG R12690; MetaNetX MNXR192772
   Note: Evidence and GPR from Uniprot or BRENDA

31. R11227, EC 1.14.15.17
   O2, oxygen + 2 H+, proton + 2 Reduced ferredoxin + Pheophorbide a → H2O, water + 2 Oxidized ferredoxin + Epoxypheophorbide a  (chloroplast)
   Genes: ACD1 [At3g44880]
   KEGG R11227; MetaNetX MNXR151037
   Note: Imported from aragem model, gpr from Uniprot

32. L-histidinol:NAD+ oxidoreductase (R01158), EC 1.1.1.23
   H2O, water + 2 NAD+ + L-histidinol → 2 NADH + 2 H+, proton + L-Histidine  (chloroplast)
   Genes: HDH [At5g63890]
   Rhea 20641, 20642; KEGG R01158; MetaNetX MNXR100587
   Note: Imported from aragem model, gpr from Uniprot

33. ferredoxin:thioredoxin disulfide oxidoreductase (R09502), EC 1.8.7.2
   2 H+, proton + 2 Reduced ferredoxin + Thioredoxin disulfide → 2 Oxidized ferredoxin + Thioredoxin  (chloroplast)
   Genes: AT2G04700 [At2g04700]
   KEGG R09502; MetaNetX MNXR153626

34. magnesium-protoporphyrin-IX 13-monomethyl ester,NADPH:oxygen oxidoreductase (hydroxylating) (R10068), EC 1.14.13.81
   3 NADPH + 3 O2, oxygen + 2 H+, proton + Magnesium protoporphyrin monomethyl ester → 5 H2O, water + 3 NADP+ + Divinylprotochlorophyllide  (chloroplast)
   Genes: CRD1 [At3g56940]
   KEGG R10068; MetaNetX MNXR151216
   Note: Imported from aragem model, gpr from Uniprot

35. rxn03005 (R04326), EC 2.1.2.2
   H2O, water + 5,10-Methenyltetrahydrofolate + 5-phosphoribosylglycineamide → 2 H+, proton + 5,6,7,8-Tetrahydrofolate + 5-phosphoribosyl-formylglycinamide  (chloroplast)
   Genes: AT1G31220 [At1g31220]
   Rhea 31131, 31132; KEGG R04326; MetaNetX MNXR166698
   Note: Imported from aragem model, gpr from Uniprot

36. NADH:quinone oxidoreductase (R07358), EC 1.6.5.2, 1.6.5.9
   NADH + H+, proton + Quinone → NAD+ + Hydroquinone  (chloroplast)
   KEGG R07358; MetaNetX MNXR111019
   Note: Evidence and GPR from Uniprot or BRENDA

37. Alternative NAD(P)H-ubiquinone oxidoreductase (AOX4_quin_h)
   O2, oxygen + 2 Hydroquinone → 2 H2O, water + 2 Quinone  (chloroplast)
   Genes: IM [At4g22260]

38. sucrose alpha-glucohydrolase (R00802), EC 3.2.1.20, 3.2.1.26, 3.2.1.48
   H2O, water + Sucrose → alpha-D-Glucose + D-Fructose  (chloroplast)
   Genes: INV-E [At5g22510]
   Rhea 33795, 33796; KEGG R00802; MetaNetX MNXR146364
   Note: Imported from aragem model, gpr from Uniprot

39. cyanoglycoside glucohydrolase (R04949), EC 3.2.1.21
   H2O, water + Cyanoglycoside → Glucose + Cyanohydrin  (chloroplast)
   Genes: Q41761 or P49235
   KEGG R04949; MetaNetX MNXR149042
   Note: Imported from aragem model, gpr from Uniprot

40. UDPglucose:(S)-4-hydroxymandelonitrile beta-D-glucosyltransferase (R04948), EC 2.4.1.178, 2.4.1.63, 2.4.1.85
   UDP-Glucose + Cyanohydrin → Uridine diphosphate + H+, proton + Cyanoglycoside  (chloroplast)
   KEGG R04948; MetaNetX MNXR152403
   Note: Imported from aragem model, gpr from Uniprot

41. NADPH:quinone oxidoreductase (R07359), EC 1.6.5.10, 1.6.5.2
   NADPH + H+, proton + Quinone → NADP+ + Hydroquinone  (chloroplast)
   KEGG R07359; MetaNetX MNXR111020
   Note: Evidence and GPR from Uniprot or BRENDA

42. dimethylallyl-diphosphate:isopentenyl-diphosphate dimethylallylcistransferase (R01659), EC 2.5.1.142, 2.5.1.28, 2.5.1.92
   3 H+, proton + [PR0101] Isopentenyl_diphosphate + Dimethylallyl_diphosphate → Diphosphate, Pyrophosphate + Neryl diphosphate  (chloroplast)
   Genes: C1K5M2
   Rhea 11328, 11329; KEGG R01659; MetaNetX MNXR107110
   Note: Evidence and GPR from Uniprot or BRENDA

43. rxn12008 (R05611), EC 2.5.1.-
   Diphosphate, Pyrophosphate + all-trans-Octaprenyl diphosphate → [PR0101] Isopentenyl_diphosphate + all-trans-Heptaprenyl diphosphate  (chloroplast)
   Genes: GGPS1 [At4g36810] or SPS1 [At1g78510] or AT3G14530 [At3g14530] or AT2G18620 [At2g18620] or AT3G29430 [At3g29430] or GGPS3 [At3g14550] or TH1 [At1g22940] or AT3G14510 [At3g14510] or AT3G32040 [At3g32040]
   KEGG R05611; MetaNetX MNXR109713
   Note: Imported from aragem model, gpr from Uniprot

44. (E)-octaprenyl-diphosphate:isopentenyl-diphosphate octaprenyltranstransferase (R07267), EC 2.5.1.-
   [PR0101] Isopentenyl_diphosphate + all-trans-Octaprenyl diphosphate → Diphosphate, Pyrophosphate + all-trans-Nonaprenyl diphosphate  (chloroplast)
   Genes: GGPS1 [At4g36810] or SPS1 [At1g78510] or AT3G14530 [At3g14530] or AT2G18620 [At2g18620] or AT3G29430 [At3g29430] or GGPS3 [At3g14550] or TH1 [At1g22940] or AT3G14510 [At3g14510] or AT3G32040 [At3g32040]
   KEGG R07267; MetaNetX MNXR110950
   Note: Imported from aragem model, gpr from Uniprot

45. R12638, EC 2.5.1.142, 2.5.1.92
   [PR0101] Isopentenyl_diphosphate + Neryl diphosphate ⇌ Diphosphate, Pyrophosphate + 2-cis,6-cis-Farnesyl diphosphate  (chloroplast)
   Genes: K7WQ45
   Rhea 64572, 64573; KEGG R12638; MetaNetX MNXR117266

46. R12639, EC 2.5.1.142
   [PR0101] Isopentenyl_diphosphate + 2-cis,6-cis-Farnesyl diphosphate ⇌ Diphosphate, Pyrophosphate + Nerylneryl diphosphate  (chloroplast)
   Genes: K7WQ45
   Rhea 64580, 64581; KEGG R12639; MetaNetX MNXR194295

47. PPTT (R05613), EC 2.5.1.-
   [PR0101] Isopentenyl_diphosphate + all-trans-Pentaprenyl diphosphate → Diphosphate, Pyrophosphate + all-trans-Hexaprenyl diphosphate  (chloroplast)
   Genes: GGPS1 [At4g36810] or SPS1 [At1g78510] or AT3G14530 [At3g14530] or AT2G18620 [At2g18620] or AT3G29430 [At3g29430] or GGPS3 [At3g14550] or TH1 [At1g22940] or AT3G14510 [At3g14510] or AT3G32040 [At3g32040]
   KEGG R05613; MetaNetX MNXR146117
   Note: Imported from aragem model, gpr from Uniprot

48. trans-hexaprenyltranstransferase (R05612), EC 2.5.1.-
   [PR0101] Isopentenyl_diphosphate + all-trans-Hexaprenyl diphosphate → Diphosphate, Pyrophosphate + all-trans-Heptaprenyl diphosphate  (chloroplast)
   Genes: GGPS1 [At4g36810] or SPS1 [At1g78510] or AT3G14530 [At3g14530] or AT2G18620 [At2g18620] or AT3G29430 [At3g29430] or GGPS3 [At3g14550] or TH1 [At1g22940] or AT3G14510 [At3g14510] or AT3G32040 [At3g32040]
   KEGG R05612; MetaNetX MNXR145196
   Note: Imported from aragem model, gpr from Uniprot

49. (E)-heptaprenyl-diphosphate:isopentenyl-diphosphate heptaprenyltranstransferase (hepta2octaPP_h)
   [PR0101] Isopentenyl_diphosphate + all-trans-Heptaprenyl diphosphate → Diphosphate, Pyrophosphate + all-trans-Octaprenyl diphosphate  (chloroplast)
   Genes: GGPS1 [At4g36810] or SPS1 [At1g78510] or AT3G14530 [At3g14530] or AT2G18620 [At2g18620] or AT3G29430 [At3g29430] or GGPS3 [At3g14550] or TH1 [At1g22940] or AT3G14510 [At3g14510] or AT3G32040 [At3g32040]

50. L-glutamine:phenylpyruvate aminotransferase (R01375), EC 2.6.1.64
   Glutamine + H+, proton + Phenylpyruvate ⇌ Phenylalanine + 2-Oxoglutaramate  (chloroplast)
   Genes: unknown gene
   Rhea 17593, 17594; KEGG R01375; MetaNetX MNXR125927
   Note: Evidence and GPR from Uniprot or BRENDA

51. FADH2:NAD+ oxidoreductase (R09748), EC 1.5.1.36, 1.5.1.37, 1.5.1.45
   NAD+ + FADH2 ⇌ NADH + H+, proton + FAD; Flavin adenine dinucleotide  (chloroplast)
   Genes: unknown gene
   Rhea 30147, 30148; KEGG R09748; MetaNetX MNXR192650
   Note: Added for modeling purpose. Some way of activating FAD must be present

52. spontaneous NADH damaging; MNXR117736 (NADH_dmg_h)
   H2O, water + NADH + 2 H+, proton → (6S)-6beta-Hydroxy-1,4,5,6-tetrahydronicotinamide-adenine dinucleotide  (chloroplast)

53. guanosine 3'-diphosphate 5'-triphosphate 5'-phosphohydrolase (R03409), EC 3.6.1.11, 3.6.1.40
   H2O, water + Guanosine 3'-diphosphate 5'-triphosphate ⇌ Orthophosphate + H+, proton + Guanosine 3',5'-bis(diphosphate)  (chloroplast)
   Rhea 13073, 13074; KEGG R03409; MetaNetX MNXR100099
   Note: GPR unknown but connects pppGpp and ppGpp, and for both there is evidence in the chloroplast

54. D-alanine:oxygen oxidoreductase (deaminating) (R05861), EC 1.4.3.19, 1.4.3.3
   H2O, water + O2, oxygen + D-Alanine → Ammonia + Pyruvate + Hydrogen peroxide  (chloroplast)
   Genes: GRMZM2G025977_T02.CDS or GRMZM2G025977_T03.CDS or GRMZM2G025977_T01.CDS
   Rhea 22688, 22689; KEGG R05861; MetaNetX MNXR97134
   Note: Evidence and GPR from Uniprot or BRENDA

55. spontaneous NADPH damaging; MNXR159750 (NADPH_dmg_h)
   H2O, water + NADPH → (6S)-6beta-Hydroxy-1,4,5,6-tetrahydronicotinamide-adenine dinucleotide phosphate  (chloroplast)

56. R12689, EC 2.8.1.2
   Mercaptopyruvate + [Protein]-L-cysteine → Pyruvate + H+, proton + [Protein]-S-sulfanyl-L-cysteine  (chloroplast)
   KEGG R12689; MetaNetX MNXR192771
   Note: Evidence and GPR from Uniprot or BRENDA

57. ATP:Sedoheptulose 7-phosphate 1-phosphotransferase (R01843), EC 2.7.1.11
   Adenosine 5-triphosphate + Sedoheptulose 7-phosphate → Adenosine 5-diphosphate + H+, proton + Sedoheptulose 1,7-bisphosphate  (chloroplast)
   Genes: LOC116265760
   Rhea 31443, 31444; KEGG R01843; MetaNetX MNXR145949

58. dihydrosanguinarine:NAD+ oxidoreductase (R10798), EC 1.3.1.107
   NAD+ + Dihydrosanguinarine ⇌ NADH + Sanguinarine  (chloroplast)
   Genes: LOC116253879
   Rhea 41660, 41661; KEGG R10798; MetaNetX MNXR114114

59. dihydrosanguinarine:NADP+ oxidoreductase (R10799), EC 1.3.1.107
   NADP+ + Dihydrosanguinarine ⇌ NADPH + Sanguinarine  (chloroplast)
   Genes: LOC116253879
   Rhea 41656, 41657; KEGG R10799; MetaNetX MNXR114115

60. dihydrochelirubine:NAD+ oxidoreductase (R10800), EC 1.3.1.107
   NAD+ + Dihydrochelirubine ⇌ NADH + Chelirubine  (chloroplast)
   Genes: LOC116253879
   Rhea 41664, 41665; KEGG R10800; MetaNetX MNXR114116

61. dihydrochelirubine:NADP+ oxidoreductase (R10801), EC 1.3.1.107
   NADP+ + Dihydrochelirubine ⇌ NADPH + Chelirubine  (chloroplast)
   Genes: LOC116253879
   Rhea 41668, 41669; KEGG R10801; MetaNetX MNXR114117

62. geranylgeranyl-diphosphate:geranylgeranyl-diphosphate geranylgeranyltransferase (R07916), EC 2.5.1.32
   2 Geranylgeranyl_diphosphate → 2 Diphosphate, Pyrophosphate + all-trans-Phytoene  (chloroplast)
   Genes: PSY [At5g17230]
   KEGG R07916; MetaNetX MNXR146167
   Note: Imported from aragem model, gpr from Uniprot

63. violaxanthin:ascorbate oxidoreductase (R10055), EC 1.23.5.1
   2 Ascorbate + Violaxanthin → 2 H2O, water + 2 Dehydroascorbate + Zeaxanthin  (chloroplast)
   Genes: NPQ1 [At1g08550]
   KEGG R10055; MetaNetX MNXR191878
   Note: Imported from aragem model, gpr from Uniprot

64. Fe2+:NAD+ oxidoreductase; (R00092), EC 1.16.1.7
   NADH + 2 Fe3+ → NAD+ + H+, proton + 2 Fe2+  (chloroplast)
   Genes: FRO7 [At5g49740]
   KEGG R00092; MetaNetX MNXR106384
   Note: Imported from aragem model, gpr from Uniprot

65. R07510, EC 1.14.99.-
   15-cis-Phytoene + 2 Plastoquinone-9 → 9,9'-dicis-zeta-Carotene + 2 Plastoquinol-9  (chloroplast)
   Genes: NCED4 [At4g19170] or CCD1 [At3g63520]
   KEGG R07510; MetaNetX MNXR111131
   Note: Imported from aragem model, gpr from Uniprot; Modified to account for stoichiometry; Mechanism unknown

66. valine:(S)-3-methyl-2-oxopentanoate aminotransferase (R02200), EC 2.6.1.32
   L-Valine + (S)-3-Methyl-2-oxopentanoic acid → H+, proton + 3-Methyl-2-oxobutanoate + L-Isoleucine  (chloroplast)
   Genes: unknown gene
   Rhea 11468, 11469; KEGG R02200; MetaNetX MNXR107369
   Note: Evidence and GPR from Uniprot or BRENDA

67. 2-acetolactate methylmutase (R03052), EC 5.4.99.3
   2-Acetolactate → 3-Hydroxy-3-methyl-2-oxobutanoic acid  (chloroplast)
   Genes: GRMZM2G004382_T02.CDS or GRMZM2G004382_T01.CDS
   Rhea 16361, 16362; MetaNetX MNXR188297
   Note: Evidence and GPR from Uniprot or BRENDA

Genes: LOC116255707, PKp3, lcl_NC_045138.2_prot_XP_031490651.1_2184, lcl_NC_045139.1_prot_XP_031475948.1_1795, PKP-BETA1, LOC116265760, LOC116259848, LOC116259892, LOC116267550, lcl_NC_045146.1_prot_XP_031493663.1_1898, lcl_NC_045146.1_prot_XP_031493735.1_1897, lcl_NC_045151.1_prot_XP_031505200.1_336, LOC116248091, LOC116257579, LOC116262580, LOC116246228, lcl_NC_045138.2_prot_XP_031473847.1_4764, lcl_NC_045138.2_prot_XP_031473848.1_4765, lcl_NC_045150.1_prot_XP_031504269.1_624, LOC116253879, LOC116253733, LOC116254216, lcl_NC_045142.1_prot_XP_031485292.1_871, HDH, PKP-ALPHA, AT1G31220, APK, APK4, AKN2, GGPS1, SPS1, AT3G14530, AT2G18620, AT3G29430, GGPS3, TH1, AT3G14510, AT3G32040, PSY, INV-E, NPQ1, ADCL, NTRC, ACD1, AT2G04700, CRD1, FRO7, OASB, NCED4, CCD1, Q41761, P49235, SUS2, A0A1S3AZP0, C1K5M2, GRMZM2G085078_T01.CDS, GRMZM2G085078_T02.CDS, GRMZM2G025977_T02.CDS, GRMZM2G025977_T03.CDS, GRMZM2G025977_T01.CDS, GRMZM2G004382_T02.CDS, GRMZM2G004382_T01.CDS, A0A9Q0BYR0, K7WQ45, IM